Path2Models BMID000000140294: Biosynthesis of ansamycins
Organism: Rhodomicrobium vannielii (strain ATCC 17100 / ATH 3.1.1 / DSM 162 / LMG 4299)
1 reaction and 1 gene.
The model assigns no subsystems; reactions are grouped by the KEGG pathway of their KEGG reaction, so a group may be only a fragment of its pathway. Arrows are two-way because the pipeline did not curate directions.

- sedoheptulose 7-phosphate(2-) + 1-deoxy-1-imino-D-erythrose 4-phosphate <=> 3-amino-3-deoxy-D-fructose 6-phosphate + D-ribose 5-phosphate in the intracellular. sedoheptulose-7-phosphate:D-glyceraldehyde-3-phosphate glycolaldehydetransferase (EC 2.2.1.-, 2.2.1.1), encoded by Rvan_0011.